The Consensus Genome-Scale Metabolic Model of Yeast (hongzhonglu/digital_cell_course): Glutathione metabolism
Organism: Saccharomyces cerevisiae S288C
10 reactions and 17 genes.

1. glutathione peroxidase, mitochondria
   2 glutathione + hydrogen peroxide -> glutathione disulfide + 2 H2O  (mitochondrion)
   Genes: GRX5 [YPL059W]
   Evidence: PMID 12138088
   Note: rxnDirection curated (PR #227)

2. hydrogen peroxide reductase (thioredoxin), EC 1.11.1.15
   H+ + hydrogen peroxide + TRX1 -> 2 H2O + TRX1 disulphide  (peroxisome)
   Genes: (TRX2 [YGR209C] and AHP1 [YLR109W]) or (TRX1 [YLR043C] and AHP1 [YLR109W])
   Evidence: PMID 14640681
   Note: MetaNetX ID curated (PR #220) | model.S(608,437) curated (PR #222)

3. thioredoxin, EC 1.11.1.15
   H+ + hydrogen peroxide + TRX1 -> 2 H2O + TRX1 disulphide  (nucleus)
   Genes: (TRX2 [YGR209C] and DOT5 [YIL010W]) or (DOT5 [YIL010W] and TRX1 [YLR043C])
   Evidence: PMID 12730197
   Note: MetaNetX ID curated (PR #220) | model.S(607,795) curated (PR #222)

4. thioredoxin reductase (NADPH), EC 1.8.1.9
   NADPH + TRX1 disulphide -> NADP(+) + TRX1  (cytoplasm)
   Genes: (TRR1 [YDR353W] and TRX2 [YGR209C]) or (TRR1 [YDR353W] and TRX1 [YLR043C]) or TRR1 [YDR353W]
   Note: alternative MetaNetX ID MNXR137353 (PR #220) | model.S(601,796) curated (PR #222)

5. Glutathione S-transferase 1 (EC 2.5.1.18) (GST-I)
   RX + glutathione <-> HX + R-S-glutathione  (endoplasmic reticulum)
   Genes: GTT1 [YIR038C]
   Note: added after new annotation (PR #142) | MetaNetX ID curated (PR #220)

6. L-cysteinylglycine dipeptidase, EC 3.4.13.-
   H2O + L-cysteinylglycine <-> L-cysteine + L-glycine  (cytoplasm)
   Genes: DUG1 [YFR044C]
   Note: added after new annotation (PR #142)

7. glutathione synthetase, EC 6.3.2.3
   ATP + L-gamma-glutamyl-L-cysteine + L-glycine -> ADP + glutathione + H+ + phosphate  (cytoplasm)
   Genes: GSH2 [YOL049W]

8. glutathione peridoxase, EC 1.11.1.15, 1.11.1.9
   2 glutathione + hydrogen peroxide -> glutathione disulfide + 2 H2O  (cytoplasm)
   Genes: URE2 [YNL229C] or GPX2 [YBR244W] or GRX1 [YCL035C] or GRX2 [YDR513W] or HYR1 [YIR037W] or GPX1 [YKL026C]
   Note: rxnDirection curated (PR #227)

9. Cys-Gly metallodipeptidase DUG1 (EC 3.4.13.-) (Deficient in utilization of glutathione protein 1) (GSH degradosomal complex subunit DUG1)
   H2O + R-S-Cysteinylglycine <-> L-glycine + S-Substituted L-cysteine  (cytoplasm)
   Genes: DUG1 [YFR044C]
   Note: added after new annotation (PR #142)

10. S-adenosylmethioninamine:cadaverine 3-aminopropyltransferase, EC 2.5.1.16
   S-adenosylmethioninamine + cadaverine -> 5'-S-methyl-5'-thioadenosine + H+ + aminopropylcadaverine  (cytoplasm)
   Genes: SPE3 [YPR069C] or SPE4 [YLR146C]
   Note: New rxns from databases curation (PR #304)

Genes: URE2, GPX2, GRX1, GRX2, HYR1, GPX1, GRX5, GSH2, TRX2, AHP1, TRX1, DOT5, TRR1, GTT1, DUG1, SPE3, SPE4